A KEGG organism pathway
Organism: Crocosphaera watsonii (Prokaryotes > Bacteria > Cyanobacteriota > Crocosphaera) (part 3 of 3)
Genes are placed on KEGG's reference pathway by orthology. The organism may not use every step.

Further reactions:
2-Oxo-5-methylthiopentanoic acid <=> Homomethionine. 2-Oxo-5-methylthiopentanoic acid + L-Amino acid <=> Homomethionine + 2-Oxo acid (R08622, EC 2.6.1.-). Catalysed by branched-chain amino acid aminotransferase: CwatDRAFT_5270.
L-Homocysteine <=> L-Methionine. 5-Methyltetrahydropteroyltri-L-glutamate + L-Homocysteine <=> Tetrahydropteroyltri-L-glutamate + L-Methionine (R04405, EC 2.1.1.14). Catalysed by 5-methyltetrahydropteroyltriglutamate--homocysteine methyltransferase: CwatDRAFT_0550.
2-Phospho-D-glycerate <=> Phosphoenolpyruvate. 2-Phospho-D-glycerate <=> Phosphoenolpyruvate + H2O (R00658, EC 4.2.1.11). Catalysed by enolase 1/2/3: CwatDRAFT_1513.
2-Phospho-D-glycerate <=> 3-Phospho-D-glycerate (R01518, EC 5.4.2.12). Catalysed by 2,3-bisphosphoglycerate-independent phosphoglycerate mutase: CwatDRAFT_2028.
Ammonia <=> L-Glutamine. L-Glutamine + H2O <=> L-Glutamate + Ammonia (R00256, EC 3.5.1.2, 6.3.5.5). Catalysed by glutaminase: CwatDRAFT_2717, CwatDRAFT_6702; carbamoyl-phosphate synthase large subunit: CwatDRAFT_5742; carbamoyl-phosphate synthase small subunit: CwatDRAFT_5089; phosphoribosylformylglycinamidine synthase subunit PurQ / glutaminase: CwatDRAFT_6487.
L-Proline <=> (S)-1-Pyrroline-5-carboxylate. L-Proline + NAD+ <=> (S)-1-Pyrroline-5-carboxylate + NADH + H+ (R01248, EC 1.5.1.2). Catalysed by pyrroline-5-carboxylate reductase: CwatDRAFT_4835.
L-Proline <=> (S)-1-Pyrroline-5-carboxylate. L-Proline + NADP+ <=> (S)-1-Pyrroline-5-carboxylate + NADPH + H+ (R01251, EC 1.5.1.2). Catalysed by pyrroline-5-carboxylate reductase: CwatDRAFT_4835.
L-Proline <=> (S)-1-Pyrroline-5-carboxylate. L-Proline + Quinone <=> (S)-1-Pyrroline-5-carboxylate + Hydroquinone (R01253, EC 1.5.5.2). Catalysed by RHH-type transcriptional regulator, proline utilization regulon repressor / proline dehydrogenase / delta 1-pyrroline-5-carboxylate dehydrogenase: CwatDRAFT_0865.
Links D-Glyceraldehyde and D-Glycerate. D-Glyceraldehyde + NAD+ + H2O <=> D-Glycerate + NADH + H+ (R01752, EC 1.2.1.3). Catalysed by aldehyde dehydrogenase (NAD+): CwatDRAFT_0842, CwatDRAFT_1032.
Links Triacylglycerol and 1,2-Diacyl-sn-glycerol. Triacylglycerol + H2O <=> 1,2-Diacyl-sn-glycerol + Fatty acid (R02250, EC 3.1.1.3). Catalysed by triacylglycerol lipase: CwatDRAFT_4218.
Phosphatidate <=> CDP-diacylglycerol. CTP + Phosphatidate <=> Diphosphate + CDP-diacylglycerol (R01799, EC 2.7.7.41). Catalysed by phosphatidate cytidylyltransferase: CwatDRAFT_2764.
Phosphatidate <=> 1-Acyl-sn-glycerol 3-phosphate. Phosphatidate + CoA <=> 1-Acyl-sn-glycerol 3-phosphate + Acyl-CoA (R02241, EC 2.3.1.51). Catalysed by 1-acyl-sn-glycerol-3-phosphate acyltransferase: CwatDRAFT_5035.
1,2-Diacyl-sn-glycerol <=> Phosphatidate. ATP + 1,2-Diacyl-sn-glycerol <=> ADP + Phosphatidate (R02240, EC 2.7.1.107). Catalysed by diacylglycerol kinase (ATP): CwatDRAFT_6504.
Links Triacylglycerol and 1,2-Diacyl-sn-glycerol. Triacylglycerol + CoA <=> 1,2-Diacyl-sn-glycerol + Acyl-CoA (R02251, EC 2.3.1.20). Catalysed by diacylglycerol/phytol O-acyltransferase: CwatDRAFT_5596.
Links 1,2-Diacyl-sn-glycerol and Sulfoquinovosyldiacylglycerol. UDP-6-sulfoquinovose + 1,2-Diacyl-sn-glycerol <=> Sulfoquinovosyldiacylglycerol + UDP (R06867). Catalysed by sulfoquinovosyltransferase: CwatDRAFT_0944.
ADP <=> ATP. ATP + NDP <=> ADP + Nucleoside triphosphate (R00331, EC 2.7.4.6). Catalysed by nucleoside-diphosphate kinase: CwatDRAFT_6188.
L-Glutamate 5-semialdehyde <=> L-Glutamyl 5-phosphate. L-Glutamate 5-semialdehyde + Orthophosphate + NADP+ <=> L-Glutamyl 5-phosphate + NADPH + H+ (R03313, EC 1.2.1.41). Catalysed by glutamate-5-semialdehyde dehydrogenase: CwatDRAFT_1414, CwatDRAFT_5093.
N-Acetyl-L-glutamate 5-semialdehyde <=> N-Acetyl-L-glutamate 5-phosphate. N-Acetyl-L-glutamate 5-semialdehyde + Orthophosphate + NADP+ <=> N-Acetyl-L-glutamate 5-phosphate + NADPH + H+ (R03443, EC 1.2.1.38). Catalysed by N-acetyl-gamma-glutamyl-phosphate reductase: CwatDRAFT_5589.
L-Ornithine <=> L-Proline. L-Ornithine <=> L-Proline + Ammonia (R00671, EC 4.3.1.12). Catalysed by arginine dihydrolase / ornithine cyclodeaminase: CwatDRAFT_0830.
sn-Glycerol 3-phosphate <=> Glycerone phosphate. sn-Glycerol 3-phosphate + NAD+ <=> Glycerone phosphate + NADH + H+ (R00842, EC 1.1.1.94). Catalysed by glycerol-3-phosphate dehydrogenase (NAD(P)+): CwatDRAFT_0650.
sn-Glycerol 3-phosphate <=> Glycerone phosphate. sn-Glycerol 3-phosphate + NADP+ <=> Glycerone phosphate + NADPH + H+ (R00844, EC 1.1.1.94). Catalysed by glycerol-3-phosphate dehydrogenase (NAD(P)+): CwatDRAFT_0650.
sn-Glycerol 3-phosphate <=> 1-Acyl-sn-glycerol 3-phosphate. Acyl phosphate + sn-Glycerol 3-phosphate <=> 1-Acyl-sn-glycerol 3-phosphate + Orthophosphate (R12241, EC 2.3.1.275). Catalysed by acyl phosphate:glycerol-3-phosphate acyltransferase: CwatDRAFT_2864.
D-Ribulose 5-phosphate <=> D-Xylulose 5-phosphate (R01529, EC 5.1.3.1). Catalysed by ribulose-phosphate 3-epimerase: CwatDRAFT_4803.
D-Fructose 6-phosphate <=> D-Fructose 1,6-bisphosphate. ATP + D-Fructose 6-phosphate <=> ADP + D-Fructose 1,6-bisphosphate (R00756, EC 2.7.1.11). Catalysed by ATP-dependent phosphofructokinase / diphosphate-dependent phosphofructokinase: CwatDRAFT_4409.
D-Fructose 1,6-bisphosphate <=> Glycerone phosphate + D-Glyceraldehyde 3-phosphate (R01068, EC 4.1.2.13). Catalysed by fructose-bisphosphate aldolase, class I: CwatDRAFT_2319; fructose-bisphosphate aldolase, class II: CwatDRAFT_3318.
D-Glyceraldehyde 3-phosphate <=> Glycerone phosphate (R01015, EC 5.3.1.1). Catalysed by triosephosphate isomerase (TIM): CwatDRAFT_1037.
D-Glyceraldehyde 3-phosphate <=> 3-Phospho-D-glyceroyl phosphate. D-Glyceraldehyde 3-phosphate + Orthophosphate + NAD+ <=> 3-Phospho-D-glyceroyl phosphate + NADH + H+ (R01061, EC 1.2.1.12, 1.2.1.59). Catalysed by glyceraldehyde 3-phosphate dehydrogenase (phosphorylating): CwatDRAFT_0790; glyceraldehyde-3-phosphate dehydrogenase (NAD(P)+) (phosphorylating): CwatDRAFT_0980.
D-Glyceraldehyde 3-phosphate <=> 3-Phospho-D-glyceroyl phosphate. D-Glyceraldehyde 3-phosphate + Orthophosphate + NADP+ <=> 3-Phospho-D-glyceroyl phosphate + NADPH + H+ (R01063, EC 1.2.1.59). Catalysed by glyceraldehyde-3-phosphate dehydrogenase (NAD(P)+) (phosphorylating): CwatDRAFT_0980.
D-Glyceraldehyde 3-phosphate + D-Fructose 6-phosphate <=> D-Erythrose 4-phosphate + D-Xylulose 5-phosphate. D-Fructose 6-phosphate + D-Glyceraldehyde 3-phosphate <=> D-Erythrose 4-phosphate + D-Xylulose 5-phosphate (R01067, EC 2.2.1.1). Catalysed by transketolase: CwatDRAFT_1329, CwatDRAFT_1330, CwatDRAFT_5430, CwatDRAFT_5431.
D-Glyceraldehyde 3-phosphate + Sedoheptulose 7-phosphate <=> D-Xylulose 5-phosphate + D-Ribose 5-phosphate. Sedoheptulose 7-phosphate + D-Glyceraldehyde 3-phosphate <=> D-Ribose 5-phosphate + D-Xylulose 5-phosphate (R01641, EC 2.2.1.1). Catalysed by transketolase: CwatDRAFT_1329, CwatDRAFT_1330, CwatDRAFT_5430, CwatDRAFT_5431.
D-Ribose 5-phosphate <=> 5-Phospho-alpha-D-ribose 1-diphosphate. ATP + D-Ribose 5-phosphate <=> AMP + 5-Phospho-alpha-D-ribose 1-diphosphate (R01049, EC 2.7.6.1). Catalysed by ribose-phosphate pyrophosphokinase: CwatDRAFT_3476.
D-Ribose 5-phosphate <=> D-Ribulose 5-phosphate (R01056, EC 5.3.1.6). Catalysed by ribose 5-phosphate isomerase A: CwatDRAFT_1827.
D-Glyceraldehyde 3-phosphate + Sedoheptulose 7-phosphate <=> D-Erythrose 4-phosphate + D-Fructose 6-phosphate. Sedoheptulose 7-phosphate + D-Glyceraldehyde 3-phosphate <=> D-Erythrose 4-phosphate + D-Fructose 6-phosphate (R08575, EC 2.2.1.2). Catalysed by transaldolase: CwatDRAFT_1392, CwatDRAFT_3782.
D-Fructose 6-phosphate <=> D-Fructose 1,6-bisphosphate. D-Fructose 1,6-bisphosphate + H2O <=> D-Fructose 6-phosphate + Orthophosphate (R00762, EC 3.1.3.11). Catalysed by fructose-1,6-bisphosphatase I: CwatDRAFT_2789; fructose-1,6-bisphosphatase II / sedoheptulose-1,7-bisphosphatase: CwatDRAFT_3766.
D-Fructose 6-phosphate <=> D-Fructose 1,6-bisphosphate. Diphosphate + D-Fructose 6-phosphate <=> Orthophosphate + D-Fructose 1,6-bisphosphate (R00764, EC 2.7.1.90). Catalysed by ATP-dependent phosphofructokinase / diphosphate-dependent phosphofructokinase: CwatDRAFT_4409.
2-Oxoadipate <=> Glutaryl-CoA. 2-Oxoadipate + CoA + NAD+ <=> Glutaryl-CoA + CO2 + NADH + H+ (R01933, EC 1.2.1.-). Catalysed by dihydrolipoyl dehydrogenase: CwatDRAFT_2494.
Indole <=> L-Tryptophan. L-Serine + Indole <=> L-Tryptophan + H2O (R00674, EC 4.2.1.20). Catalysed by tryptophan synthase alpha chain: CwatDRAFT_0507; tryptophan synthase beta chain: CwatDRAFT_2817.
Isocitrate <=> Oxalosuccinate. Isocitrate + NADP+ <=> Oxalosuccinate + NADPH + H+ (R01899, EC 1.1.1.42). Catalysed by isocitrate dehydrogenase: CwatDRAFT_3583.
Oxalosuccinate <=> 2-Oxoglutarate. Oxalosuccinate <=> 2-Oxoglutarate + CO2 (R00268, EC 1.1.1.42). Catalysed by isocitrate dehydrogenase: CwatDRAFT_3583.
(S)-Malate <=> Fumarate. (S)-Malate <=> Fumarate + H2O (R01082, EC 4.2.1.2). Catalysed by fumarate hydratase, class II: CwatDRAFT_1050.
D-Glucose 1-phosphate <=> alpha-D-Glucose 6-phosphate (R00959, EC 5.4.2.2). Catalysed by phosphoglucomutase: CwatDRAFT_2694.
alpha-D-Glucose 6-phosphate <=> beta-D-Glucose 6-phosphate (R02739, EC 5.3.1.9). Catalysed by glucose-6-phosphate isomerase: CwatDRAFT_4146.
beta-D-Glucose 6-phosphate <=> D-Glucono-1,5-lactone 6-phosphate. beta-D-Glucose 6-phosphate + NADP+ <=> D-Glucono-1,5-lactone 6-phosphate + NADPH + H+ (R02736, EC 1.1.1.363, 1.1.1.49). Catalysed by glucose-6-phosphate 1-dehydrogenase: CwatDRAFT_3080.
D-Glucono-1,5-lactone 6-phosphate <=> 6-Phospho-D-gluconate. D-Glucono-1,5-lactone 6-phosphate + H2O <=> 6-Phospho-D-gluconate (R02035, EC 3.1.1.31). Catalysed by 6-phosphogluconolactonase: CwatDRAFT_2823.
6-Phospho-D-gluconate <=> D-Ribulose 5-phosphate. 6-Phospho-D-gluconate + NADP+ <=> D-Ribulose 5-phosphate + CO2 + NADPH + H+ (R01528, EC 1.1.1.44). Catalysed by 6-phosphogluconate dehydrogenase: CwatDRAFT_3533.
6-Phospho-D-gluconate <=> D-Ribulose 5-phosphate. 6-Phospho-D-gluconate + NAD+ <=> D-Ribulose 5-phosphate + CO2 + NADH + H+ (R10221, EC 1.1.1.343). Catalysed by 6-phosphogluconate dehydrogenase: CwatDRAFT_3533.
beta-D-Glucose 6-phosphate <=> D-Glucono-1,5-lactone 6-phosphate. beta-D-Glucose 6-phosphate + NAD+ <=> D-Glucono-1,5-lactone 6-phosphate + NADH + H+ (R10907, EC 1.1.1.363). Catalysed by glucose-6-phosphate 1-dehydrogenase: CwatDRAFT_3080.
alpha-D-Glucose 6-phosphate <=> beta-D-Fructose 6-phosphate (R02740, EC 5.3.1.9). Catalysed by glucose-6-phosphate isomerase: CwatDRAFT_4146.
alpha-D-Glucose 6-phosphate <=> D-Fructose 6-phosphate (R13199, EC 5.3.1.9). Catalysed by glucose-6-phosphate isomerase: CwatDRAFT_4146.
D-Glucose 1-phosphate <=> D-Glucose 6-phosphate (R08639, EC 5.4.2.2). Catalysed by phosphoglucomutase: CwatDRAFT_2694.
D-Glucose 6-phosphate <=> D-Glucose. ATP + D-Glucose <=> ADP + D-Glucose 6-phosphate (R00299, EC 2.7.1.2). Catalysed by glucokinase: CwatDRAFT_3086; glucokinase: CwatDRAFT_6485.
D-Gluconic acid <=> 6-Phospho-D-gluconate. ATP + D-Gluconic acid <=> ADP + 6-Phospho-D-gluconate (R01737, EC 2.7.1.12). Catalysed by gluconokinase: CwatDRAFT_2804.
D-Glucose 6-phosphate <=> D-Fructose 6-phosphate (R00771, EC 5.3.1.9). Catalysed by glucose-6-phosphate isomerase: CwatDRAFT_4146.
1D-myo-Inositol 3-phosphate <=> myo-Inositol. 1D-myo-Inositol 3-phosphate + H2O <=> myo-Inositol + Orthophosphate (R01187, EC 3.1.3.25). Catalysed by myo-inositol-1(or 4)-monophosphatase: CwatDRAFT_4701, CwatDRAFT_5276.
Starch <=> D-Glucose 1-phosphate. Starch + Orthophosphate <=> Amylose + D-Glucose 1-phosphate (R02111, EC 2.4.1.1). Catalysed by glycogen phosphorylase: CwatDRAFT_4758; 4-alpha-glucanotransferase: CwatDRAFT_6305.
Starch <=> Maltose + Dextrin. Starch <=> Dextrin + Maltose (R02112, EC 3.2.1.1, 3.2.1.133). Catalysed by alpha-amylase: CwatDRAFT_3695; cyclomaltodextrinase / maltogenic alpha-amylase / neopullulanase: CwatDRAFT_4112.
Maltodextrin <=> Maltose. Maltodextrin + H2O <=> Maltose (R11262, EC 3.2.1.1, 3.2.1.133). Catalysed by alpha-amylase: CwatDRAFT_3695; cyclomaltodextrinase / maltogenic alpha-amylase / neopullulanase: CwatDRAFT_4112.
Succinate <=> Succinyl-CoA. ATP + Succinate + CoA <=> ADP + Orthophosphate + Succinyl-CoA (R00405, EC 6.2.1.5). Catalysed by succinyl-CoA synthetase alpha subunit: CwatDRAFT_0814; succinyl-CoA synthetase beta subunit: CwatDRAFT_0813.
Succinate <=> Fumarate. Quinone + Succinate <=> Hydroquinone + Fumarate (R02164, EC 1.3.5.1). Catalysed by succinate dehydrogenase flavoprotein subunit: CwatDRAFT_4134; succinate dehydrogenase iron-sulfur subunit: CwatDRAFT_1526; succinate dehydrogenase cytochrome b subunit: CwatDRAFT_1807.
gamma-Carotene <=> Chlorobactene. gamma-Carotene + 2 Acceptor <=> Chlorobactene + 2 Reduced acceptor (R07541, EC 1.3.99.39). Catalysed by carotenoid phi-ring synthase / carotenoid chi-ring synthase: CwatDRAFT_3579.
(2'S)-Deoxymyxol 2'-alpha-L-fucoside <=> (3R,2'S)-Myxol 2'-alpha-L-fucoside (R07556, EC 1.14.13.-). Catalysed by beta-carotene hydroxylase: CwatDRAFT_5424.
Geranyl diphosphate <=> all-trans-Nonaprenyl diphosphate. Geranyl diphosphate + 7 Isopentenyl diphosphate <=> all-trans-Nonaprenyl diphosphate + 7 Diphosphate (R09250, EC 2.5.1.84). Catalysed by all-trans-nonaprenyl-diphosphate synthase: CwatDRAFT_5051.
Links Echinenone and 3'-Hydroxyechinenone. Echinenone + 2 Reduced ferredoxin + H+ + Oxygen <=> 3'-Hydroxyechinenone + 2 Oxidized ferredoxin + H2O (R07561, EC 1.14.13.-). Catalysed by beta-carotene hydroxylase: CwatDRAFT_5424.
Zeaxanthin <=> Zeaxanthin diglucoside. Zeaxanthin + 2 UDP-glucose <=> Zeaxanthin diglucoside + 2 UDP (R07574, EC 2.4.1.276). Catalysed by zeaxanthin glucosyltransferase: CwatDRAFT_0153.
Penicillin <=> Penicilloic acid. Penicillin + H2O <=> Penicilloic acid (R06363, EC 3.5.2.6). Catalysed by beta-lactamase class A: CwatDRAFT_2877.
Fe-coproporphyrin III <=> Coproporphyrin III. Fe-coproporphyrin III + 2 H+ <=> Coproporphyrin III + Fe2+ (R11329, EC 4.99.1.9). Catalysed by protoporphyrin/coproporphyrin ferrochelatase: CwatDRAFT_2281, CwatDRAFT_3000.
Aminofructose 6-phosphate <=> Iminoerythrose 4-phosphate. Aminofructose 6-phosphate + D-Ribose 5-phosphate <=> Iminoerythrose 4-phosphate + Sedoheptulose 7-phosphate (R06590, EC 2.2.1.1). Catalysed by transketolase: CwatDRAFT_1329, CwatDRAFT_1330, CwatDRAFT_5430, CwatDRAFT_5431.
AMP <=> ADP. ATP + AMP <=> 2 ADP (R00127, EC 2.7.4.3). Catalysed by adenylate kinase: CwatDRAFT_2397.
IMP <=> 1-(5'-Phosphoribosyl)-5-formamido-4-imidazolecarboxamide. IMP + H2O <=> 1-(5'-Phosphoribosyl)-5-formamido-4-imidazolecarboxamide (R01127, EC 3.5.4.10). Catalysed by phosphoribosylaminoimidazolecarboxamide formyltransferase / IMP cyclohydrolase: CwatDRAFT_0942.
IMP <=> Xanthosine 5'-phosphate. IMP + NAD+ + H2O <=> Xanthosine 5'-phosphate + NADH + H+ (R01130, EC 1.1.1.205). Catalysed by IMP dehydrogenase: CwatDRAFT_4808.
Xanthosine 5'-phosphate <=> Xanthosine. Xanthosine 5'-phosphate + H2O <=> Xanthosine + Orthophosphate (R02719, EC 3.1.3.5). Catalysed by 5'/3'-nucleotidase: CwatDRAFT_1308, CwatDRAFT_2497; 5'-nucleotidase / UDP-sugar diphosphatase: CwatDRAFT_1549.
L-Asparagine <=> L-Aspartate. L-Asparagine + H2O <=> L-Aspartate + Ammonia (R00485, EC 3.5.1.1). Catalysed by L-asparaginase: CwatDRAFT_4815; L-asparaginase / beta-aspartyl-peptidase: CwatDRAFT_1920.
Sulfate <=> Adenylyl sulfate. ATP + Sulfate <=> Diphosphate + Adenylyl sulfate (R00529, EC 2.7.7.4). Catalysed by sulfate adenylyltransferase: CwatDRAFT_1746.
L-Asparagine <=> L-Aspartate. ATP + L-Aspartate + L-Glutamine + H2O <=> AMP + Diphosphate + L-Asparagine + L-Glutamate (R00578, EC 6.3.5.4). Catalysed by asparagine synthase (glutamine-hydrolysing): CwatDRAFT_1619, CwatDRAFT_2751, CwatDRAFT_3142.
5-Phosphoribosylamine <=> 5-Phospho-alpha-D-ribose 1-diphosphate. 5-Phosphoribosylamine + Diphosphate + L-Glutamate <=> L-Glutamine + 5-Phospho-alpha-D-ribose 1-diphosphate + H2O (R01072, EC 2.4.2.14). Catalysed by amidophosphoribosyltransferase: CwatDRAFT_4479.
L-Leucine <=> 4-Methyl-2-oxopentanoate. L-Leucine + 2-Oxoglutarate <=> 4-Methyl-2-oxopentanoate + L-Glutamate (R01090, EC 2.6.1.42). Catalysed by branched-chain amino acid aminotransferase: CwatDRAFT_5270.
beta-D-Glucose <=> beta-D-Glucose 6-phosphate. ATP + beta-D-Glucose <=> ADP + beta-D-Glucose 6-phosphate (R01600, EC 2.7.1.2). Catalysed by glucokinase: CwatDRAFT_3086; glucokinase: CwatDRAFT_6485.
alpha-D-Glucose <=> alpha-D-Glucose 6-phosphate. ATP + alpha-D-Glucose <=> ADP + alpha-D-Glucose 6-phosphate (R01786, EC 2.7.1.2). Catalysed by glucokinase: CwatDRAFT_3086; glucokinase: CwatDRAFT_6485.
N-Acetylornithine <=> N-Acetyl-L-glutamate 5-semialdehyde. N-Acetylornithine + 2-Oxoglutarate <=> N-Acetyl-L-glutamate 5-semialdehyde + L-Glutamate (R02283, EC 2.6.1.11). Catalysed by acetylornithine/N-succinyldiaminopimelate aminotransferase: CwatDRAFT_5161.
Bilirubin <=> Biliverdin. Bilirubin + NAD+ <=> Biliverdin + NADH + H+ (R02391, EC 1.3.1.24). Catalysed by biliverdin reductase: CwatDRAFT_1271.
Bilirubin <=> Biliverdin. Bilirubin + NADP+ <=> Biliverdin + NADPH + H+ (R02393, EC 1.3.1.24). Catalysed by biliverdin reductase: CwatDRAFT_1271.
Prunasin <=> Mandelonitrile. Prunasin + H2O <=> Mandelonitrile + D-Glucose (R02558, EC 3.2.1.21). Catalysed by beta-glucosidase: CwatDRAFT_3788.
Prunasin <=> Amygdalin. Prunasin + D-Glucose <=> Amygdalin + H2O (R02985, EC 3.2.1.21). Catalysed by beta-glucosidase: CwatDRAFT_3788.
5-Phosphoribosylamine <=> 5'-Phosphoribosylglycinamide. ATP + 5-Phosphoribosylamine + Glycine <=> ADP + Orthophosphate + 5'-Phosphoribosylglycinamide (R04144, EC 6.3.4.13). Catalysed by phosphoribosylamine---glycine ligase: CwatDRAFT_4899.
5'-Phosphoribosylglycinamide <=> 5'-Phosphoribosyl-N-formylglycinamide. 10-Formyltetrahydrofolate + 5'-Phosphoribosylglycinamide <=> Tetrahydrofolate + 5'-Phosphoribosyl-N-formylglycinamide (R04325, EC 2.1.2.2). Catalysed by phosphoribosylglycinamide formyltransferase 1: CwatDRAFT_4940.
5'-Phosphoribosyl-N-formylglycinamide <=> 2-(Formamido)-N1-(5'-phosphoribosyl)acetamidine. ATP + 5'-Phosphoribosyl-N-formylglycinamide + L-Glutamine + H2O <=> ADP + Orthophosphate + 2-(Formamido)-N1-(5'-phosphoribosyl)acetamidine + L-Glutamate (R04463, EC 6.3.5.3). Catalysed by phosphoribosylformylglycinamidine synthase subunit PurS: CwatDRAFT_6486; phosphoribosylformylglycinamidine synthase subunit PurQ / glutaminase: CwatDRAFT_6487; phosphoribosylformylglycinamidine synthase subunit PurL: CwatDRAFT_4475.
2-(Formamido)-N1-(5'-phosphoribosyl)acetamidine <=> Aminoimidazole ribotide. ATP + 2-(Formamido)-N1-(5'-phosphoribosyl)acetamidine <=> ADP + Orthophosphate + Aminoimidazole ribotide (R04208, EC 6.3.3.1). Catalysed by phosphoribosylformylglycinamidine cyclo-ligase: CwatDRAFT_2767.
Aminoimidazole ribotide <=> 5-Carboxyamino-1-(5-phospho-D-ribosyl)imidazole. ATP + Aminoimidazole ribotide + HCO3- <=> ADP + Orthophosphate + 5-Carboxyamino-1-(5-phospho-D-ribosyl)imidazole (R07404, EC 6.3.4.18). Catalysed by 5-(carboxyamino)imidazole ribonucleotide synthase: CwatDRAFT_3651.
5-Carboxyamino-1-(5-phospho-D-ribosyl)imidazole <=> 1-(5-Phospho-D-ribosyl)-5-amino-4-imidazolecarboxylate (R07405, EC 5.4.99.18). Catalysed by 5-(carboxyamino)imidazole ribonucleotide mutase: CwatDRAFT_2211.
1-(5-Phospho-D-ribosyl)-5-amino-4-imidazolecarboxylate <=> 1-(5'-Phosphoribosyl)-5-amino-4-(N-succinocarboxamide)-imidazole. ATP + 1-(5-Phospho-D-ribosyl)-5-amino-4-imidazolecarboxylate + L-Aspartate <=> ADP + Orthophosphate + 1-(5'-Phosphoribosyl)-5-amino-4-(N-succinocarboxamide)-imidazole (R04591, EC 6.3.2.6). Catalysed by phosphoribosylaminoimidazole-succinocarboxamide synthase: CwatDRAFT_3060.
1-(5'-Phosphoribosyl)-5-amino-4-(N-succinocarboxamide)-imidazole <=> 1-(5'-Phosphoribosyl)-5-amino-4-imidazolecarboxamide. 1-(5'-Phosphoribosyl)-5-amino-4-(N-succinocarboxamide)-imidazole <=> Fumarate + 1-(5'-Phosphoribosyl)-5-amino-4-imidazolecarboxamide (R04559, EC 4.3.2.2). Catalysed by adenylosuccinate lyase: CwatDRAFT_4168.
1-(5'-Phosphoribosyl)-5-amino-4-imidazolecarboxamide <=> 1-(5'-Phosphoribosyl)-5-formamido-4-imidazolecarboxamide. 10-Formyltetrahydrofolate + 1-(5'-Phosphoribosyl)-5-amino-4-imidazolecarboxamide <=> Tetrahydrofolate + 1-(5'-Phosphoribosyl)-5-formamido-4-imidazolecarboxamide (R04560, EC 2.1.2.3). Catalysed by phosphoribosylaminoimidazolecarboxamide formyltransferase / IMP cyclohydrolase: CwatDRAFT_0942.
Chlorophyllide <=> Protochlorophyllide. Chlorophyllide + NADP+ <=> Protochlorophyllide + NADPH + H+ (R03845, EC 1.3.1.33). Catalysed by protochlorophyllide reductase: CwatDRAFT_2919.
Chlorophyllide <=> Protochlorophyllide. Chlorophyllide + Oxidized ferredoxin + 2 ADP + 2 Orthophosphate <=> Protochlorophyllide + Reduced ferredoxin + 2 ATP + 2 H2O (R06282, EC 1.3.7.7). Catalysed by light-independent protochlorophyllide reductase subunit L: CwatDRAFT_4016; light-independent protochlorophyllide reductase subunit N: CwatDRAFT_4018; light-independent protochlorophyllide reductase subunit B: CwatDRAFT_0967.
Chlorophyllide <=> Chlorophyll a. Chlorophyllide + Phytyl diphosphate <=> Chlorophyll a + Diphosphate (R06284, EC 2.5.1.62). Catalysed by chlorophyll/bacteriochlorophyll a synthase: CwatDRAFT_6019.
Chlorophyllide b <=> Chlorophyll b. Chlorophyllide b + Phytyl diphosphate <=> Chlorophyll b + Diphosphate (R09067, EC 2.5.1.62). Catalysed by chlorophyll/bacteriochlorophyll a synthase: CwatDRAFT_6019.
Bacteriochlorophyllide a <=> Geranylgeranyl bacteriochlorophyllide a. Geranylgeranyl diphosphate + Bacteriochlorophyllide a <=> Geranylgeranyl bacteriochlorophyllide a + Diphosphate (R11514, EC 2.5.1.133). Catalysed by chlorophyll/bacteriochlorophyll a synthase: CwatDRAFT_6019.
Divinyl chlorophyllide a <=> Divinylprotochlorophyllide. Divinyl chlorophyllide a + NADP+ <=> Divinylprotochlorophyllide + NADPH + H+ (R06286, EC 1.3.1.33). Catalysed by protochlorophyllide reductase: CwatDRAFT_2919.
Diplopterol <=> Squalene. Squalene + H2O <=> Diplopterol (R07323, EC 4.2.1.129). Catalysed by squalene-hopene/tetraprenyl-beta-curcumene cyclase: CwatDRAFT_6219.
Bacteriochlorophyll a <=> Geranylgeranyl bacteriochlorophyllide a. Bacteriochlorophyll a + 3 NADP+ <=> Geranylgeranyl bacteriochlorophyllide a + 3 NADPH + 3 H+ (R11226, EC 1.3.1.111). Catalysed by geranylgeranyl diphosphate/geranylgeranyl-bacteriochlorophyllide a reductase: CwatDRAFT_1268.
UDP-glucose <=> D-Glucose 1-phosphate. UTP + D-Glucose 1-phosphate <=> Diphosphate + UDP-glucose (R00289, EC 2.7.7.9). Catalysed by UTP---glucose-1-phosphate uridylyltransferase: CwatDRAFT_1947.
D-Fructose <=> D-Fructose 6-phosphate. ATP + D-Fructose <=> ADP + D-Fructose 6-phosphate (R00760, EC 2.7.1.4). Catalysed by fructokinase: CwatDRAFT_0032.
UDP-glucose <=> alpha,alpha'-Trehalose 6-phosphate. UDP-glucose + alpha-D-Glucose 6-phosphate <=> UDP + alpha,alpha'-Trehalose 6-phosphate (R02737, EC 2.4.1.15). Catalysed by trehalose 6-phosphate synthase/phosphatase: CwatDRAFT_3659.
alpha,alpha'-Trehalose 6-phosphate <=> alpha,alpha-Trehalose. alpha,alpha'-Trehalose 6-phosphate + H2O <=> alpha,alpha-Trehalose + Orthophosphate (R02778, EC 3.1.3.12). Catalysed by trehalose 6-phosphate synthase/phosphatase: CwatDRAFT_3659.
Links UDP-glucose and UDP-6-sulfoquinovose. UDP-glucose + Sulfite <=> UDP-6-sulfoquinovose + H2O (R05775, EC 3.13.1.1). Catalysed by UDP-sulfoquinovose synthase: CwatDRAFT_5287.
Prephytoene diphosphate <=> all-trans-Phytoene + Diphosphate (R07270, EC 2.5.1.32). Catalysed by 15-cis-phytoene synthase: CwatDRAFT_0948.
Enzyme N6-(dihydrolipoyl)lysine + NAD+ <=> Enzyme N6-(lipoyl)lysine + NADH + H+ (R07618, EC 1.8.1.4). Catalysed by dihydrolipoyl dehydrogenase: CwatDRAFT_2494.

Other genes on the map:
CwatDRAFT_4622: Fatty acid synthesis plsX protein [K03621; EC 2.3.1.274]

Name of this pathway: Biosynthesis of secondary metabolites - Crocosphaera watsonii
KEGG pathway cwa01110

Modules complete in this genome:
Lysine biosynthesis, DAP aminotransferase pathway, aspartate => lysine (M00527)
Tocopherol/tocotorienol biosynthesis, homogentisate + phytyl/geranylgeranyl-PP => tocopherol/tocotorienol (M00112)
Valine/isoleucine biosynthesis, pyruvate => valine / 2-oxobutanoate => isoleucine (M00019)
Cysteine biosynthesis, serine => cysteine (M00021)
Tryptophan biosynthesis, chorismate => tryptophan (M00023)
C10-C20 isoprenoid biosynthesis, bacteria (M00364)
Threonine biosynthesis, aspartate => homoserine => threonine (M00018)
C5 isoprenoid biosynthesis, non-mevalonate pathway (M00096)
Lycopene biosynthesis, geranylgeranyl-PP => lycopene (M00097)
Leucine biosynthesis, 2-oxoisovalerate => 2-oxoisocaproate (M00432)
Ornithine-ammonia cycle (M00978)
Zeaxanthin biosynthesis, lycopene => beta-carotene => zeaxanthin (M01045)
